One subsystem of BC07_35 (blhansen/GEM_method_review), a genome-scale metabolic model of an organism or community that the file does not name: 9 reactions and 6 genes.
The model file names no subsystems; reactions are grouped by the subsystem or pathway that their identifiers have in BiGG, VMH, KEGG or MetaCyc, so a group may be only a fragment of its pathway.

- H+ + NADH(2-) + dioxygen + palmitoyl-CoA(4-) => 2 H2O + (E)-hexadec-2-enoyl-CoA(4-) + NAD(1-) in the cytoplasm. palmitoyl-CoA desaturase (n-C16:0CoA -> n-C16:1CoA), encoded by HGNC:10571.
- H+ + NADH(2-) + dioxygen + stearoyl-CoA(4-) => 2 H2O + NAD(1-) + oleoyl-CoA(4-) in the cytoplasm. stearoyl-CoA desaturase (n-C18:0CoA -> n-C18:1CoA), encoded by HGNC:10571.
- H+ + NADH(2-) + dioxygen + stearoyl-CoA(4-) => 2 H2O + NAD(1-) + (11E)-octadecenoyl-CoA(4-) in the cytoplasm. stearoyl-CoA desaturase (n-C18:0CoA -> n-C18:1CoA), encoded by HGNC:10571.
- H+ + NADH(2-) + dioxygen + (11E)-octadecenoyl-CoA(4-) => 2 H2O + linoelaidyl coenzyme A + NAD(1-) in the cytoplasm. fatty acyl-CoA desaturase (n-C18:1CoA -> n-C18:2CoA), encoded by HGNC:3575.
- H+ + NADH(2-) + dioxygen + stearoyl-CoA(4-) => 2 H2O + NAD(1-) + trans-2-octadecenoyl-CoA in the cytoplasm. stearoyl-CoA desaturase (n-C18:0CoA -> n-C18:1CoA), encoded by HGNC:10571.
- (7Z,10Z,13Z,16Z)-docosatetraenoyl-CoA(4-) + H+ + NADH(2-) + dioxygen => docosa-4,7,10,13,16-pentaenoyl coenzyme A + 2 H2O + NAD(1-) in the peroxisome. fatty acyl-CoA desaturase (n-C22:4CoA -> n-C22:5CoA), no gene assigned.
- (7Z,10Z,13Z,16Z,19Z)-docosapentaenoyl-CoA(4-) + H+ + NADH(2-) + dioxygen => docosahexaenoyl-CoA(4-) + 2 H2O + NAD(1-) in the peroxisome. fatty acyl-CoA desaturase (n-C22:5CoA -> n-C22:6CoA), no gene assigned.
- arachidonoyl-CoA(4-) + 5 H+ + malonyl-CoA(5-) + 4 NADPH(4-) + dioxygen => (7Z,10Z,13Z,16Z)-docosatetraenoyl-CoA(4-) + CO2 + coenzyme A(4-) + 3 H2O + 4 NADP(3-) in the cytoplasm. fatty-acyl-CoA elongation (n-C20:4CoA), encoded by HGNC:14415 or HGNC:14416 or HGNC:15829 or HGNC:21308.
- 5 H+ + malonyl-CoA(5-) + 4 NADPH(4-) + dioxygen + (5Z,8Z,11Z,14Z,17Z)-icosapentaenoyl-CoA(4-) => (7Z,10Z,13Z,16Z,19Z)-docosapentaenoyl-CoA(4-) + CO2 + coenzyme A(4-) + 3 H2O + 4 NADP(3-) in the cytoplasm. fatty-acyl-CoA elongation (n-C20:5CoA), encoded by HGNC:14415 or HGNC:14416 or HGNC:15829 or HGNC:21308.

Subsystem: Fatty acid elongation